One subsystem of filtered-Reactions.tbl (DriesClose/Validation-PaRMMoSaHN), a genome-scale metabolic model of an organism or community that the file does not name: 44 reactions and 2 genes.

1. 2,5-dioxopentanoate:NADP+ 5-oxidoreductase, EC 1.2.1.3, 1.1.1.70
   H2O + NADP + 2,5-Dioxopentanoate ⇌ 2 H+ + 2-Oxoglutarate + NADPH  (cytosol)
   Genes: MAHDIM_12250
   KEGG R00264; MetaNetX MNXR106443

2. Acetaldehyde:NAD+ oxidoreductase, EC 1.2.1.3, 1.1.1.70
   H2O + NAD + Acetaldehyde → 2 H+ + NADH + Acetate  (cytosol)
   Genes: MAHDIM_12250
   KEGG R00710; MetaNetX MNXR95749

3. 3-aminopropanal:NAD+ oxidoreductase, EC 1.2.1.3, 1.1.1.70
   2 H+ + NADH + beta-Alanine ⇌ H2O + NAD + 3-Aminopropanal  (cytosol)
   Genes: MAHDIM_12250
   KEGG R00904; MetaNetX MNXR95748

4. D-Glyceraldehyde:NAD+ oxidoreductase, EC 1.2.1.3, 1.1.1.70
   H2O + NAD + D-Glyceraldehyde → 2 H+ + NADH + Glycerate  (cytosol)
   Genes: MAHDIM_12250
   KEGG R01752; MetaNetX MNXR100310

5. 4-Aminobutyraldehyde:NAD+ oxidoreductase, EC 1.2.1.3, 1.1.1.70
   H2O + NADP + 4-Aminobutanal → 2 H+ + NADPH + GABA  (cytosol)
   Genes: MAHDIM_12250
   KEGG R01986; MetaNetX MNXR94991

6. Tryptamine:oxygen oxidoreductase(deaminating)(flavin-containing), EC 1.4.3.4, 1.4.3.9
   H2O + O2 + Tryptamine → NH3 + H2O2 + Indoleacetaldehyde  (cytosol)
   Genes: MAHDIM_01715
   KEGG R02173; MetaNetX MNXR104952

7. Indole-3-acetaldehyde:NAD+ oxidoreductase, EC 1.2.1.3, 1.1.1.70
   H2O + NAD + Indoleacetaldehyde ⇌ 2 H+ + NADH + Indoleacetate  (cytosol)
   Genes: MAHDIM_12250
   KEGG R02678; MetaNetX MNXR95744

8. indole-3-ethanol:NADP+ oxidoreductase, EC 1.1.1.2
   NADP + Tryptophol ⇌ H+ + NADPH + Indoleacetaldehyde  (cytosol)
   Genes: MAHDIM_12250
   KEGG R02680; MetaNetX MNXR107662

9. Tyramine:oxygen oxidoreductase(deaminating)(flavin-containing), EC 1.4.3.4, 1.4.3.9
   H2O + O2 + Tyramine → NH3 + H2O2 + 4-Hydroxyphenylacetaldehyde  (cytosol)
   Genes: MAHDIM_01715
   KEGG R02382; MetaNetX MNXR104996

10. Aminoacetone:oxygen oxidoreductase(deaminating)(flavin-containing), EC 1.4.3.4, 1.4.3.9
   H2O + O2 + Aminoacetone → NH3 + H2O2 + 2-Oxopropanal  (cytosol)
   Genes: MAHDIM_01715
   KEGG R02529; MetaNetX MNXR95149

11. ALDEHYDE DEHYDROGENASE, EC 1.2.1.3, 1.1.1.70
   H2O + NAD + 2-Oxopropanal → 2 H+ + Pyruvate + NADH  (cytosol)
   Genes: MAHDIM_12250

12. 4-[(1R)-2-Amino-1-hydroxyethyl]-1,2-benzenediol:oxygen oxidoreductase(deaminating)(flavin-containing), EC 1.4.3.4, 1.4.3.9
   H2O + O2 + Arterenol → NH3 + H2O2 + 3,4-Dihydroxymandelaldehyde  (cytosol)
   Genes: MAHDIM_01715
   KEGG R02532; MetaNetX MNXR94988

13. 3,4-Dihydroxymandelaldehyde:NAD+ oxidoreductase, EC 1.2.1.3, 1.1.1.70
   H2O + NAD + 3,4-Dihydroxymandelaldehyde ⇌ 2 H+ + NADH + Dihydroxymandelic acid  (cytosol)
   Genes: MAHDIM_12250
   KEGG R04882; MetaNetX MNXR109188

14. 4-aminobutanal:NAD+ 1-oxidoreductase, EC 1.2.1.3, 1.1.1.70
   H2O + NAD + 4-Aminobutanal → 2 H+ + NADH + GABA  (cytosol)
   Genes: MAHDIM_12250
   KEGG R02549; MetaNetX MNXR95191

15. Phenethylamine:oxygen oxidoreductase (deaminating), EC 1.4.3.4, 1.4.3.9
   H2O + O2 + Phenethylamine → NH3 + H2O2 + alpha-Tolualdehyde  (cytosol)
   Genes: MAHDIM_01715
   KEGG R02613; MetaNetX MNXR102461

16. 5-Hydroxytryptamine:oxygen oxidoreductase(deaminating)(flavin-containing), EC 1.4.3.4, 1.4.3.9
   H2O + O2 + Serotonin → NH3 + H2O2 + 5-Hydroxyindoleacetaldehyde  (cytosol)
   Genes: MAHDIM_01715
   KEGG R02908; MetaNetX MNXR95082

17. 5-Hydroxyindoleacetaldehyde:NAD+ oxidoreductase, EC 1.2.1.3, 1.1.1.70
   H2O + NAD + 5-Hydroxyindoleacetaldehyde ⇌ 2 H+ + NADH + 5-Hydroxyindoleacetate  (cytosol)
   Genes: MAHDIM_12250
   KEGG R04903; MetaNetX MNXR109205

18. 4-[(1R)-1-Hydroxy-2-(methylamino)ethyl]-1,2-benzenediol:oxygen oxidoreductase(deaminating)(flavin-containing), EC 1.4.3.4, 1.4.3.9
   H2O + O2 + L-Adrenaline → H2O2 + Methanamine + 3,4-Dihydroxymandelaldehyde  (cytosol)
   Genes: MAHDIM_01715
   KEGG R02919; MetaNetX MNXR107825

19. 2-Propyn-1-al:NAD+ oxidoreductase, EC 1.2.1.3, 1.1.1.70
   H2O + NAD + 2-Propyn-1-al ⇌ 2 H+ + NADH + Propynoate  (cytosol)
   Genes: MAHDIM_12250
   KEGG R02940; MetaNetX MNXR107839

20. D-Glucuronolactone:NAD+ oxidoreductase, EC 1.2.1.3, 1.1.1.70
   2 H2O + NAD + Glucurone → 3 H+ + NADH + D-Glucarate  (cytosol)
   Genes: MAHDIM_12250
   KEGG R02957; MetaNetX MNXR95753

21. 4-Trimethylammoniobutanal:NAD+ 1-oxidoreductase, EC 1.2.1.3, 1.1.1.70
   H2O + NAD + 4-Trimethylammoniobutanal ⇌ 2 H+ + NADH + gamma-butyrobetaine  (cytosol)
   Genes: MAHDIM_12250
   KEGG R03283; MetaNetX MNXR108074

22. (S)-Methylmalonate semialdehyde:NAD+ oxidoreductase, EC 1.2.1.3, 1.1.1.70
   H2O + NAD + 3-Oxo-2-methylpropanoate ⇌ 2 H+ + NADH + Methylmalonate  (cytosol)
   Genes: MAHDIM_12250

23. N-Acetylputrescine:oxygen oxidoreductase(deaminating)(flavin-containing), EC 1.4.3.4, 1.4.3.9
   H2O + O2 + N-Acetylputrescine → NH3 + H2O2 + N4-Acetylaminobutanal  (cytosol)
   Genes: MAHDIM_01715
   KEGG R04025; MetaNetX MNXR95900

24. N4-Acetylaminobutanal:NAD+ oxidoreductase, EC 1.2.1.3, 1.1.1.70
   H2O + NAD + N4-Acetylaminobutanal ⇌ 2 H+ + NADH + 4-Acetamidobutanoate  (cytosol)
   Genes: MAHDIM_12250
   KEGG R05050; MetaNetX MNXR101805

25. Imidazole acetaldehyde:NAD+ oxidoreductase, EC 1.2.1.3, 1.1.1.70
   H2O + NAD + Imidazole acetaldehyde ⇌ 2 H+ + NADH + 4-Imidazoleacetate  (cytosol)
   Genes: MAHDIM_12250
   KEGG R04065; MetaNetX MNXR95745

26. 4-(2-Aminoethyl)-1,2-benzenediol:oxygen oxidoreductase(deaminating)(flavin-containing), EC 1.4.3.4, 1.4.3.9
   H2O + O2 + Dopamine → NH3 + H2O2 + Protocatechuatealdehyde  (cytosol)
   Genes: MAHDIM_01715
   KEGG R04300; MetaNetX MNXR94989

27. 3,4-Dihydroxyphenylacetaldehyde:NAD+ oxidoreductase, EC 1.2.1.3, 1.1.1.70
   H2O + NAD + Protocatechuatealdehyde ⇌ 2 H+ + NADH + Homoprotocatechuate  (cytosol)
   Genes: MAHDIM_12250
   KEGG R03300; MetaNetX MNXR94831

28. 3alpha,7alpha-Dihydroxy-5beta-cholestan-26-al:NAD+ oxidoreductase, EC 1.2.1.3, 1.1.1.70
   H2O + NAD + 3alpha,7alpha-Dihydroxy-5beta-cholestan-26-al ⇌ 2 H+ + NADH + 3alpha,7alpha-Dihydroxy-5beta-cholestanate  (cytosol)
   Genes: MAHDIM_12250
   KEGG R04506; MetaNetX MNXR108934

29. N-Methylhistamine:oxygen oxidoreductase (deaminating) (copper-containing), EC 1.4.3.4, 1.4.3.9
   H2O + O2 + 3-Methylhistamine → NH3 + H2O2 + Methylimidazoleacetaldehyde  (cytosol)
   Genes: MAHDIM_01715
   KEGG R04674; MetaNetX MNXR109037

30. 3-Methoxytyramine:oxygen oxidoreductase (deaminating) (copper-containing), EC 1.4.3.4, 1.4.3.9
   H2O + O2 + 3-Methoxytyramine → NH3 + H2O2 + 3-Methoxy-4-hydroxyphenylacetaldehyde  (cytosol)
   Genes: MAHDIM_01715
   KEGG R04890; MetaNetX MNXR94931

31. L-Normetanephrine:oxygen oxidoreductase (deaminating) (copper-containing), EC 1.4.3.4, 1.4.3.9
   H2O + O2 + L-Normetanephrine → NH3 + H2O2 + 3-Methoxy-4-hydroxyphenylglycolaldehyde  (cytosol)
   Genes: MAHDIM_01715
   KEGG R04893; MetaNetX MNXR109198

32. 3-Methoxy-4-hydroxyphenylglycolaldehyde:NAD+ oxidoreductase, EC 1.2.1.3, 1.1.1.70
   H2O + NAD + 3-Methoxy-4-hydroxyphenylglycolaldehyde ⇌ 2 H+ + NADH + Vanillylmandelic acid  (cytosol)
   Genes: MAHDIM_12250
   KEGG R04891; MetaNetX MNXR109196

33. L-Metanephrine:oxygen oxidoreductase (deaminating) (flavin-containing), EC 1.4.3.4, 1.4.3.9
   H2O + O2 + L-Metanephrine → H2O2 + Methanamine + 3-Methoxy-4-hydroxyphenylglycolaldehyde  (cytosol)
   Genes: MAHDIM_01715
   KEGG R04894; MetaNetX MNXR109199

34. 3-Hydroxykynurenamine:oxygen oxidoreductase(deaminating)(flavin-containing), EC 1.4.3.4, 1.4.3.9
   O2 + 3-Hydroxykynurenamine → NH3 + H2O2 + Quinoline-4,8-diol  (cytosol)
   Genes: MAHDIM_01715
   KEGG R04907; MetaNetX MNXR94907

35. 5-Hydroxykynurenamine:oxygen oxidoreductase(deaminating)(flavin-containing), EC 1.4.3.4, 1.4.3.9
   O2 + 5-Hydroxykynurenamine → NH3 + H2O2 + Quinoline-4,6-diol  (cytosol)
   Genes: MAHDIM_01715

36. Chloroacetaldehyde:NAD+ oxidoreductase, EC 1.2.1.3, 1.1.1.70
   H2O + NAD + 2-Chloroethanal ⇌ 2 H+ + NADH + Chloroacetic acid  (cytosol)
   Genes: MAHDIM_12250
   KEGG R05286; MetaNetX MNXR109457

37. Aldehyde:NAD+ oxidoreductase, EC 1.2.1.3, 1.1.1.70
   H2O + NAD + Perillaldehyde ⇌ 2 H+ + NADH + Perillic acid  (cytosol)
   Genes: MAHDIM_12250
   KEGG R06366; MetaNetX MNXR110183

38. 1-octanal dehydrogenase (NAD+), EC 1.2.1.3, 1.1.1.70
   H2O + NAD + octanal ⇌ 2 H+ + NADH + octanoate  (cytosol)
   Genes: MAHDIM_12250
   MetaNetX MNXR95760

39. fatty aldehyde dehydrogenase, EC 1.2.1.3, 1.1.1.70
   H2O + NAD + 1-Octanal ⇌ 2 H+ + NADH + octanoate  (cytosol)
   Genes: MAHDIM_12250

40. didemethylcitalopram:oxygen oxidoreductase(deaminating)(flavin-containing), EC 1.4.3.4, 1.4.3.9
   H2O + O2 + Didemethylcitalopram → NH3 + H2O2 + Citalopram aldehyde  (cytosol)
   Genes: MAHDIM_01715
   KEGG R08348; MetaNetX MNXR97217

41. Citalopram:oxygen oxidoreductase(deaminating)(flavin-containing), EC 1.4.3.4, 1.4.3.9
   H2O + O2 + Citalopram → H2O2 + Citalopram aldehyde + (CH3)2NH  (cytosol)
   Genes: MAHDIM_01715
   KEGG R08346; MetaNetX MNXR111897

42. Demethylcitalopram:oxygen oxidoreductase(deaminating)(flavin-containing), EC 1.4.3.4, 1.4.3.9
   H2O + O2 + Demethylcitalopram → H2O2 + Methanamine + Citalopram aldehyde  (cytosol)
   Genes: MAHDIM_01715
   KEGG R08347; MetaNetX MNXR111898

43. aldehyde dehydrogenase, putative / antiquitin, putative, EC 1.2.1.3, 1.1.1.70
   H2O + NADP + Acetaldehyde → 2 H+ + NADPH + Acetate  (cytosol)
   Genes: MAHDIM_12250

44. 3-Butyn-1-al:NAD+ oxidoreductase, EC 1.2.1.3, 1.1.1.70
   H2O + NAD + 3-Butyn-1-al ⇌ 2 H+ + NADH + 3-Butynoate  (cytosol)
   Genes: MAHDIM_12250

Subsystem: L-tryptophan degradation X (mammalian, via tryptamine)